Ubiquinone and other terpenoid-quinone biosynthesis in Bacillus cereus m1550
Subsystem of AGORA2 Bacillus cereus m1550, a genome-scale metabolic model of Bacillus cereus m1550, version 2.01. It holds 26 reactions and 16 genes.

1. Chorismate pyruvate lyase, EC 4.1.3.40
   chorismate → 4-hydroxybenzoate + Pyruvate  (cytosol)

2. Hydroxybenzoate octaprenyltransferase, EC 2.5.1.39
   4-hydroxybenzoate + all-trans-Octaprenyl diphosphate → 3-Octaprenyl-4-hydroxybenzoate + Diphosphate  (cytosol)

3. Octaprenyl-hydroxybenzoate decarboxylase, EC 4.1.1.-
   3-Octaprenyl-4-hydroxybenzoate + H+ → 2-Octaprenylphenol + CO2  (cytosol)

4. 2-Octaprenylphenol hydroxylase (anaerobic)
   2-Octaprenylphenol + 2 ATP + 3 H2O + NAD+ → 2-Octaprenyl-6-hydroxyphenol + 2 ADP + 3 H+ + NADH + 2 phosphate  (cytosol)

5. 2-octaprenyl-6-hydroxyphenol methylase, EC 2.1.1.222, 2.1.1.64
   2-Octaprenyl-6-hydroxyphenol + S-Adenosyl-L-methionine → 2-Octaprenyl-6-methoxyphenol + S-Adenosyl-L-homocysteine + H+  (cytosol)
   Genes: BCERE0011_RS05655 or WP_000444381.1

6. 2-octaprenyl-6-methoxyphenol hydroxylase (anaerobic), EC 1.14.13.-
   2-Octaprenyl-6-methoxyphenol + 2 ATP + 3 H2O + NAD+ → 2-Octaprenyl-6-methoxy-1,4-benzoquinol + 2 ADP + 3 H+ + NADH + 2 phosphate  (cytosol)

7. 2-Octaprenyl-6-methoxy-benzoquinol methylase, EC 2.1.1.201
   2-Octaprenyl-6-methoxy-1,4-benzoquinol + S-Adenosyl-L-methionine → 2-Octaprenyl-3-methyl-6-methoxy- 1,4-benzoquinol + S-Adenosyl-L-homocysteine + H+  (cytosol)

8. 2-Octaprenyl-3-methyl-6-methoxy-1,4-benzoquinol hydroxylase (anaerobic), EC 1.14.13.-
   2-Octaprenyl-3-methyl-6-methoxy- 1,4-benzoquinol + 2 ATP + 3 H2O + NAD+ → 2-Octaprenyl-3-methyl-5-hydroxy-6-methoxy-1,4-benzoquinol + 2 ADP + 3 H+ + NADH + 2 phosphate  (cytosol)

9. 3-Dimethylubiquinonol 3-methyltransferase, EC 2.1.1.64
   2-Octaprenyl-3-methyl-5-hydroxy-6-methoxy-1,4-benzoquinol + S-Adenosyl-L-methionine → S-Adenosyl-L-homocysteine + H+ + Ubiquinol-8  (cytosol)

10. S-adenosylmethione,2-demthylmenaquinone methyltransferase (menaquinone 7)
   S-Adenosyl-L-homocysteine + Menaquinol 7 + NADP+ → 2-Demethylmenaquinone 7 + S-Adenosyl-L-methionine + NADPH  (cytosol)

11. 1,4-dihydroxy-2-naphthoate polyprenyltransferase, EC 2.5.1.74
   2-Demethylmenaquinone 7 + CO2 + NADH + Diphosphate → 1,4-Dihydroxy-2-naphthoate + all-trans-Heptaprenyl diphosphate + NAD+  (cytosol)

12. 1,4-dihydroxy-2-naphthoate octaprenyltransferase (EC 2.5.1.74)
   1,4-Dihydroxy-2-naphthoate + Phytyl diphosphate ⇌ CO2 + Demethylphylloquinone + H+ + Diphosphate  (cytosol)
   Genes: WP_000425769.1

13. 2-heptaprenyl-1,4-naphthoquinone methyltransferase (EC 2.1.1.163), EC 2.1.1.-
   S-Adenosyl-L-methionine + Demethylphylloquinone ⇌ S-Adenosyl-L-homocysteine + H+ + phylloquinone  (cytosol)
   Genes: (BCERE0011_RS02865 or BCERE0011_RS14995) or (BCERE0011_RS05655 or WP_000444381.1)

14. 1,4-dihydroxy-2-naphthoate octaprenyltransferase
   1,4-Dihydroxy-2-naphthoate + all-trans-Octaprenyl diphosphate → 2-Demethylmenaquinone 8 + CO2 + H+ + Diphosphate  (cytosol)
   Genes: 526969.3.4649.peg

15. S-adenosylmethione:2-demthylmenaquinone methyltransferase (menaquinone 8)
   2-Demethylmenaquinone 8 + S-Adenosyl-L-methionine → S-Adenosyl-L-homocysteine + H+ + Menaquinone 8  (cytosol)
   Genes: BCERE0011_RS14995 or BCERE0011_RS02865

16. 1,4-dihydroxy-2-naphthoate octaprenyltransferase, EC 2.5.1.74
   1,4-Dihydroxy-2-naphthoate + H+ + all-trans-Octaprenyl diphosphate → 2-Demethylmenaquinol 8 + CO2 + Diphosphate  (cytosol)
   Genes: WP_000425769.1

17. S-adenosylmethione:2-demthylmenaquinole methyltransferase (menaquinone 8), EC 2.1.1.163
   2-Demethylmenaquinol 8 + S-Adenosyl-L-methionine → S-Adenosyl-L-homocysteine + H+ + Menaquinol 8  (cytosol)

18. 2 succinyl 6 hydroxy 2 4 cyclohexadiene 1 carboxylate synthase, EC 4.2.99.20, 2.2.1.9
   2-Oxoglutarate + H+ + Isochorismate ⇌ 2-Succinyl-6-hydroxy-2,4-cyclohexadiene-1-carboxylate + CO2 + Pyruvate  (cytosol)

19. O-succinylbenzoate-CoA synthase, EC 4.2.1.-
   2-Succinyl-6-hydroxy-2,4-cyclohexadiene-1-carboxylate → H2O + o-Succinylbenzoate  (cytosol)
   Genes: 526969.3.4643.peg

20. o-succinylbenzoate-CoA ligase, EC 6.2.1.26
   ATP + CoA + o-Succinylbenzoate → AMP + Diphosphate + O-Succinylbenzoyl-CoA  (cytosol)
   Genes: 526969.3.4644.peg

21. 1,4-dihydroxy-2-naphthoyl-CoA synthase
   H+ + O-Succinylbenzoyl-CoA → 1,4-Dihydroxy-2-naphthoyl-CoA + H2O  (cytosol)
   Genes: BCERE0011_RS23455 or (WP_000775437.1 or BCERE0011_RS11295)

22. 1,4-dihydroxy-2-naphthoyl-CoA hydrolase
   1,4-Dihydroxy-2-naphthoyl-CoA + H2O → CoA + 1,4-Dihydroxy-2-naphthoate + H+  (cytosol)
   Genes: 526969.3.4684.peg

23. naphthoate synthase, EC 4.1.3.36
   O-Succinylbenzoyl-CoA → CoA + 1,4-Dihydroxy-2-naphthoate  (cytosol)
   Genes: 526969.3.4645.peg

24. isochorismate synthase, EC 5.4.99.6
   chorismate ⇌ Isochorismate  (cytosol)
   Genes: 526969.3.4648.peg

25. 2-succinyl-5-enolpyruvyl-6-hydroxy-3-cyclohexene-1-carboxylic-acid synthase, EC 2.2.1.9
   2-Oxoglutarate + H+ + Isochorismate → 2-Succinyl-5-enolpyruvyl-6-hydroxy-3-cyclohexene-1-carboxylate + CO2  (cytosol)
   Genes: 526969.3.4647.peg

26. 2-succinyl-6-hydroxy-2,4-cyclohexadiene-1-carboxylate synthase, EC 4.2.99.20
   2-Succinyl-5-enolpyruvyl-6-hydroxy-3-cyclohexene-1-carboxylate → 2-Succinyl-6-hydroxy-2,4-cyclohexadiene-1-carboxylate + Pyruvate  (cytosol)
   Genes: 526969.3.4646.peg